Starch and sucrose metabolism in Staphylococcus aureus subsp aureus str JKD6008
Subsystem of AGORA2 Staphylococcus aureus subsp aureus str JKD6008, a genome-scale metabolic model of Staphylococcus aureus subsp aureus str JKD6008, version 2.01. It holds 5 reactions and 4 genes.

- H2O + Sucrose 6-phosphate → D-Fructose + D-Glucose 6-phosphate in the cytosol. beta-fructofuranosidase (EC 3.2.1.26), no gene assigned. MetaNetX MNXR82862.
- H2O + Maltose → 2 D-glucose in the cytosol. Alpha-Glucosidase (EC 3.2.1.20), encoded by SAA6008_RS07825. KEGG R00028; MetaNetX MNXR101350.
- H2O + Maltose 6-phosphate → D-Glucose 6-phosphate + D-glucose in the cytosol. maltose-6-phosphate hydrolase (EC 3.2.1.122), no gene assigned. MetaNetX MNXR93691.
- Acetyl-CoA + Maltose ⇌ Acetyl-maltose + CoA in the cytosol. maltose O-acetyltransferase (EC 2.3.1.79), encoded by SAA6008_RS00700 or SAA6008_RS14175. MetaNetX MNXR3392.
- H2O + alpha,alpha-Trehalose 6-phosphate → D-Glucose 6-phosphate + D-glucose in the cytosol. trehalose-6-phosphate hydrolase (EC 3.2.1.93), encoded by SAA6008_RS02460. MetaNetX MNXR93690.

Genes: SAA6008_RS07825, SAA6008_RS00700, SAA6008_RS14175, SAA6008_RS02460